Pathway: Viral life cycle - HIV-1 - Acinetobacter sp. TTH0-4
KEGG pathway att03250
Organism: Acinetobacter sp. TTH0-4 (Prokaryotes > Bacteria > other Gammaproteobacteria > Acinetobacter)
Genes are placed on KEGG's reference pathway by orthology. The organism may not use every step.
Only part of this genome's gene assignments is listed here.
Class: Genetic Information Processing > Information processing in viruses

Genes:
  AMQ28_07970: peptidylprolyl isomerase [K03767; EC 5.2.1.8]
